One subsystem of SRR9275564.asm1 (Gibbons-Lab/2021_microbiome_course_data), a genome-scale metabolic model of an organism or community that the file does not name: 19 reactions and 21 genes.
The model file names no subsystems; reactions are grouped by the subsystem or pathway that their identifiers have in BiGG, VMH, KEGG or MetaCyc, so a group may be only a fragment of its pathway.

- 2-Amino-4-hydroxy-6-(erythro-1,2,3-trihydroxypropyl)dihydropteridine triphosphate + 3 H2O -> Dihydroneopterin + 2 H+ + 3 Phosphate in the cytosol. Alkaline phosphatase  Dihydroneopterin (EC 3.1.3.1), encoded by k141_120_59 or k141_327_27 or k141_350_78.
- Folate + NADPH + H+ -> 7,8-Dihydrofolate + NADP+ in the cytosol. Folate reductase (EC 1.5.1.3), encoded by k141_197_94.
- 5-Formiminotetrahydrofolate + 2 H+ -> 5,10-Methenyltetrahydrofolate + Ammonium in the cytosol. Formimidoyltransferase cyclodeaminase reversible (EC 4.3.1.4), encoded by k141_133_71 or k141_133_73.
- H2O + 5,10-Methenyltetrahydrofolate <-> 10-Formyltetrahydrofolate + H+ in the cytosol. Methenyltetrahydrofolate cyclohydrolase (EC 1.5.1.15, 3.5.4.9), encoded by k141_133_73 or k141_152_19 or k141_225_102.
- 10-Formyltetrahydrofolate + H2O -> Formate + H+ + 5,6,7,8-Tetrahydrofolate in the cytosol. Formyltetrahydrofolate deformylase (EC 3.5.1.10), encoded by k141_225_43.
- ATP + Formate + 5,6,7,8-Tetrahydrofolate -> 10-Formyltetrahydrofolate + ADP + Phosphate in the cytosol. Formate-tetrahydrofolate ligase (EC 6.3.4.3), encoded by k141_152_19 or k141_225_102.
- Glycine + NAD+ + 5,6,7,8-Tetrahydrofolate -> CO2 + 5,10-Methylenetetrahydrofolate + NADH + Ammonium in the cytosol. Glycine Cleavage System (EC 1.4.4.2, 1.8.1.4, 2.1.2.10), encoded by k141_180_21 or (k141_180_21 and k141_203_123 and k141_262_30 and k141_282_150).
- 5,10-Methylenetetrahydrofolate + NADP+ <-> 5,10-Methenyltetrahydrofolate + NADPH in the cytosol. Methylenetetrahydrofolate dehydrogenase (NADP) (EC 1.5.1.5), encoded by k141_152_19 or k141_225_102.
- H2O + 5,10-Methenyltetrahydrofolate -> 10-Formyltetrahydrofolate + H+ in the cytosol. Methenyltetrahydrofolate cyclohydrolase (EC 1.5.1.15, 3.5.4.9), encoded by k141_225_102.
- H2O + 5,10-Methenyltetrahydrofolate -> 5-Formyltetrahydrofolate + H+ in the cytosol. Tetrahydrofolate aminomethyltransferase (EC 2.1.2.10), encoded by k141_152_18.
- 5-Formyltetrahydrofolate + H+ -> H2O + 5,10-Methenyltetrahydrofolate in the cytosol. Aminomethyltransferase (EC 2.1.2.10), encoded by k141_203_123.
- 5-Formyltetrahydrofolate + ATP -> ADP + 5,10-Methenyltetrahydrofolate + Phosphate in the cytosol. 5 formethyltetrahydrofolate cyclo ligase (EC 6.3.3.2), encoded by k141_329_7.
- 5-Formyltetrahydrofolate + L-Glutamate -> N-Formyl-L-glutamate + 5,6,7,8-Tetrahydrofolate in the cytosol. 5-Formyltetrahydrofolate (EC 2.1.2.5), encoded by k141_133_71.
- 5,10-Methylenetetrahydrofolate + NAD+ -> 5,10-Methenyltetrahydrofolate + NADH in the cytosol. Methylenetetrahydrofolate dehydrogenase  NAD (EC 1.5.1.15), encoded by k141_122_76 or k141_225_102.
- 2 H+ + 5,10-Methylenetetrahydrofolate + NADH -> 5-Methyltetrahydrofolate + NAD+ in the cytosol. 5,10-methylenetetrahydrofolate reductase (NADH) (EC 1.5.1.20), encoded by k141_138_15.
- 2 H+ + 5,10-Methylenetetrahydrofolate + NADPH -> 5-Methyltetrahydrofolate + NADP+ in the cytosol. 5 10 methylenetetrahydrofolatereductase  NADPH (EC 1.5.1.20), encoded by k141_138_15 or k141_218_73.
- Glycolaldehyde + H2O + NAD+ -> Glycolate + 2 H+ + NADH in the cytosol. Glycolaldehyde dehydrogenase (EC 1.2.1.21), no gene assigned.
- 2 Amino 4 hydroxy 6 hydroxymethyl 7 8 dihydropteridine + ATP -> 2 Amino 4 hydroxy 6 hydroxymethyl 7 8 dihydropteridine diphosphate + AMP + H+ in the cytosol. 2-amino-4-hydroxy-6-hydroxymethyldihydropteridine diphosphokinase, encoded by k141_262_12 or k141_350_60.
- 2 Amino 4 hydroxy 6 hydroxymethyl 7 8 dihydropteridine diphosphate + 4-Aminobenzoate -> Dihydropteroate + Diphosphate in the cytosol. Dihydropteroate synthase (EC 2.5.1.15), encoded by k141_120_70.

Genes: k141_120_59, k141_327_27, k141_350_78, k141_120_70, k141_197_94, k141_203_123, k141_133_71, k141_133_73, k141_329_7, k141_225_43, k141_152_19, k141_225_102, k141_180_21, k141_262_30, k141_282_150, k141_262_12, k141_350_60, k141_122_76, k141_138_15, k141_218_73, k141_152_18

Subsystem: Folate Metabolism